One subsystem of KBase model GCF_000092125.1, a genome-scale metabolic model of Allomeiothermus silvanus DSM 9946: 10 reactions and 6 genes.
The model file names no subsystems; reactions are grouped by the subsystem or pathway that their identifiers have in BiGG, VMH, KEGG or MetaCyc, so a group may be only a fragment of its pathway.

1. L-2-Aminoadipate:2-oxoglutarate aminotransferase, EC 2.6.1.39
   2-Oxoglutarate + L-2-Aminoadipate <-> L-Glutamate + 2-Oxoadipate  (cytosol)
   Genes: MESIL_RS12875
   KEGG R01939

2. N6-Acetyl-LL-2,6-diaminoheptanedioate amidohydrolase, EC 3.5.1.47
   H2O + N-acetyl-LL-2,6-diaminopimelate <-> Acetate + LL-2,6-Diaminopimelate  (cytosol)
   Genes: MESIL_RS08030
   KEGG R02733

3. rxn03012, EC 3.5.99.-
   L-2-Amino-6-oxopimelate -> H2O + H+ + tetrahydrodipicolinate  (cytosol)
   KEGG R04336

4. meso-2,6-diaminoheptanedioate carboxy-lyase (L-lysine-forming), EC 4.1.1.20
   H+ + meso-2,6-Diaminopimelate -> CO2 + L-Lysine  (cytosol)
   Genes: MESIL_RS01605
   KEGG R00451

5. Homoisocitrate hydro-lyase, EC 4.2.1.114, 4.2.1.36
   Homoisocitrate <-> H2O + cis-Homoaconitate  (cytosol)
   Genes: MESIL_RS02250 or MESIL_RS02255
   KEGG R04371

6. 2-Hydroxybutane-1,2,4-tricarboxylate hydro-lyase, EC 4.2.1.114
   Homocitrate <-> H2O + cis-Homoaconitate  (cytosol)
   Genes: MESIL_RS02250 or MESIL_RS02255
   KEGG R03444

7. acetyl-CoA:2-oxoglutarate C-acetyltransferase (thioester-hydrolysing, carboxymethyl forming), EC 2.3.3.14, 4.1.3.21
   H2O + Acetyl-CoA + 2-Oxoglutarate -> CoA + H+ + Homocitrate  (cytosol)
   Genes: MESIL_RS02270
   KEGG R00271

8. 2,3,4,5-Tetrahydrodipicolinate:NADP+ oxidoreductase, EC 1.3.1.26
   NADPH + H+ + Dihydrodipicolinate -> NADP + tetrahydrodipicolinate  (cytosol)
   KEGG R04199

9. UDP-N-acetylmuramoyl-L-alanyl-D-glutamate:(L)-meso-2,6-diaminoheptanedioate gamma-ligase (ADP-forming), EC 6.3.2.13
   ATP + meso-2,6-Diaminopimelate + UDP-N-acetylmuramoyl-L-alanyl-D-glutamate -> ADP + Phosphate + H+ + UDP-N-acetylmuramoyl-L-alanyl-D-gamma-glutamyl-meso-2-6-diaminopimelate  (cytosol)
   KEGG R02788

10. UDP-N-acetylmuramoyl-L-alanyl-D-glutamyl-meso-2,6-diaminoheptanedioate:D-alanyl-D-alanine ligase(ADP-forming), EC 6.3.2.10, 6.3.2.15
   ATP + Ala-Ala + UDP-N-acetylmuramoyl-L-alanyl-D-gamma-glutamyl-meso-2-6-diaminopimelate -> ADP + Phosphate + H+ + UDP-N-acetylmuramoyl-L-alanyl-D-glutamyl-6-carboxy-L-lysyl-D-alanyl- D-alanine  (cytosol)
   KEGG R04617

Genes: MESIL_RS12875, MESIL_RS08030, MESIL_RS02250, MESIL_RS02255, MESIL_RS01605, MESIL_RS02270

Subsystem: Lysine biosynthesis